Glycerophospholipid metabolism in Rhodobacter sphaeroides ATCC 17025
Subsystem of EMBL GEMs Rhodobacter sphaeroides ATCC 17025, a genome-scale metabolic model of Rhodobacter sphaeroides ATCC 17025. It holds 111 reactions and 16 genes.
The model file names no subsystems; reactions are grouped by the subsystem or pathway that their identifiers have in BiGG, VMH, KEGG or MetaCyc, so a group may be only a fragment of its pathway.

1. Acyl-(acyl carrier protein):phosphate acyltransferase (C12:0) (ACPPAT120)
   Dodecanoyl-ACP (n-C12:0ACP) + H+ + Phosphate => Acyl carrier protein + Dodecanoly-phosphate (n-C12:0)  (cytosol)
   Genes: WP_044248176.1 or (WP_002719616.1 and WP_044248176.1)

2. Acyl-phosphate:glycerol-3-phosphate acyltransferase (C12:0) (APG3PAT120)
   Dodecanoly-phosphate (n-C12:0) + Glycerol 3-phosphate => 1-dodecanoyl-sn-glycerol 3-phosphate + H+ + Phosphate  (cytosol)
   Genes: WP_011907286.1

3. 1-tetradecanoyl-sn-glycerol 3-phosphate O-acyltransferase (n-C12:0) (AGPAT120), EC 2.3.1.51
   1-dodecanoyl-sn-glycerol 3-phosphate + Dodecanoyl-ACP (n-C12:0ACP) => Acyl carrier protein + 1,2-didodecanoyl-sn-glycerol 3-phosphate  (cytosol)
   Genes: WP_011910695.1

4. CDP-diacylglycerol synthetase (n-C12:0) (DASYN120), EC 2.7.7.41
   CTP + H+ + 1,2-didodecanoyl-sn-glycerol 3-phosphate => CDP-1,2-didodecanoylglycerol + Diphosphate  (cytosol)
   Genes: WP_011909111.1

5. Phosphatidylglycerol synthase (n-C12:0) (PGSA120), EC 2.7.8.5
   CDP-1,2-didodecanoylglycerol + Glycerol 3-phosphate => CMP + H+ + Phosphatidylglycerophosphate (didodecanoyl, n-C12:0)  (cytosol)
   Genes: WP_011909805.1

6. Phosphatidylglycerol phosphate phosphatase (n-C14:0) (PGPP120), EC 3.1.3.27
   H2O + Phosphatidylglycerophosphate (didodecanoyl, n-C12:0) => Phosphatidylglycerol (didodecanoyl, n-C12:0) + Phosphate  (cytosol)
   Genes: WP_011908508.1

7. Acyl-(acyl carrier protein):phosphate acyltransferase (C14:0) (ACPPAT140)
   H+ + Myristoyl-ACP (n-C14:0ACP) + Phosphate => Acyl carrier protein + Tetradecanoyl-phosphate (n-C14:0)  (cytosol)
   Genes: WP_044248176.1 or (WP_002719616.1 and WP_044248176.1)

8. Acyl-phosphate:glycerol-3-phosphate acyltransferase (C14:0) (APG3PAT140)
   Glycerol 3-phosphate + Tetradecanoyl-phosphate (n-C14:0) => 1-tetradecanoyl-sn-glycerol 3-phosphate + H+ + Phosphate  (cytosol)
   Genes: WP_011907286.1

9. 1-tetradecanoyl-sn-glycerol 3-phosphate O-acyltransferase (n-C14:0) (AGPAT140), EC 2.3.1.51
   1-tetradecanoyl-sn-glycerol 3-phosphate + Myristoyl-ACP (n-C14:0ACP) => Acyl carrier protein + 1,2-ditetradecanoyl-sn-glycerol 3-phosphate  (cytosol)
   Genes: WP_011910695.1

10. CDP-diacylglycerol synthetase (n-C14:0) (DASYN140), EC 2.7.7.41
   CTP + H+ + 1,2-ditetradecanoyl-sn-glycerol 3-phosphate => CDP-1,2-ditetradecanoylglycerol + Diphosphate  (cytosol)

11. Phosphatidylglycerol synthase (n-C14:0) (PGSA140)
   CDP-1,2-ditetradecanoylglycerol + Glycerol 3-phosphate => CMP + H+ + Phosphatidylglycerophosphate (ditetradecanoyl, n-C14:0)  (cytosol)
   Genes: WP_011909805.1

12. Phosphatidylglycerol phosphate phosphatase (n-C14:0) (PGPP140)
   H2O + Phosphatidylglycerophosphate (ditetradecanoyl, n-C14:0) => Phosphatidylglycerol (ditetradecanoyl, n-C14:0) + Phosphate  (cytosol)
   Genes: WP_011908508.1

13. Phosphatidylserine syntase (n-C14:0) (PSSA140)
   CDP-1,2-ditetradecanoylglycerol + L-Serine => CMP + H+ + Phosphatidylserine (ditetradecanoyl, n-C14:0)  (cytosol)

14. Phosphatidylserine decarboxylase (n-C14:0) (PSD140)
   H+ + Phosphatidylserine (ditetradecanoyl, n-C14:0) => CO2 + Phosphatidylethanolamine (ditetradecanoyl, n-C14:0)  (cytosol)

15. Acyl-(acyl carrier protein):phosphate acyltransferase (C14:1) (ACPPAT141)
   H+ + Phosphate + Cis-tetradec-7-enoyl-[acyl-carrier protein] (n-C14:1) => Acyl carrier protein + Tetradecanoyl-phosphate (n-C14:1)  (cytosol)
   Genes: WP_044248176.1 or (WP_002719616.1 and WP_044248176.1)

16. Acyl-phosphate:glycerol-3-phosphate acyltransferase (C14:1) (APG3PAT141)
   Glycerol 3-phosphate + Tetradecanoyl-phosphate (n-C14:1) => 1-tetradec-7-enoyl-sn-glycerol 3-phosphate + H+ + Phosphate  (cytosol)
   Genes: WP_011907286.1

17. 1-tetradec-7-enoyl-sn-glycerol 3-phosphate O-acyltransferase (n-C14:1) (AGPAT141), EC 2.3.1.51
   1-tetradec-7-enoyl-sn-glycerol 3-phosphate + Cis-tetradec-7-enoyl-[acyl-carrier protein] (n-C14:1) => Acyl carrier protein + 1,2-ditetradec-7-enoyl-sn-glycerol 3-phosphate  (cytosol)
   Genes: WP_011910695.1

18. CDP-diacylglycerol synthetase (n-C14:1) (DASYN141), EC 2.7.7.41
   CTP + H+ + 1,2-ditetradec-7-enoyl-sn-glycerol 3-phosphate => CDP-1,2-ditetradec-7-enoylglycerol + Diphosphate  (cytosol)

19. Phosphatidylglycerol synthase (n-C14:1) (PGSA141)
   CDP-1,2-ditetradec-7-enoylglycerol + Glycerol 3-phosphate => CMP + H+ + Phosphatidylglycerophosphate (ditetradec-7-enoyl, n-C14:1)  (cytosol)
   Genes: WP_011909805.1

20. Phosphatidylglycerol phosphate phosphatase (n-C14:1) (PGPP141)
   H2O + Phosphatidylglycerophosphate (ditetradec-7-enoyl, n-C14:1) => Phosphatidylglycerol (ditetradec-7-enoyl, n-C14:1) + Phosphate  (cytosol)
   Genes: WP_011908508.1

21. Phosphatidylserine syntase (n-C14:1) (PSSA141)
   CDP-1,2-ditetradec-7-enoylglycerol + L-Serine => CMP + H+ + Phosphatidylserine (ditetradec-7-enoyl, n-C14:1)  (cytosol)

22. Phosphatidylserine decarboxylase (n-C14:1) (PSD141)
   H+ + Phosphatidylserine (ditetradec-7-enoyl, n-C14:1) => CO2 + Phosphatidylethanolamine (ditetradec-7-enoyl, n-C14:1)  (cytosol)

23. Acyl-(acyl carrier protein):phosphate acyltransferase (C16:0) (ACPPAT160)
   H+ + Palmitoyl-ACP (n-C16:0ACP) + Phosphate => Acyl carrier protein + Hexadecanoyl-phosphate (n-C16:0)  (cytosol)
   Genes: WP_044248176.1 or (WP_002719616.1 and WP_044248176.1)

24. Acyl-phosphate:glycerol-3-phosphate acyltransferase (C16:0) (APG3PAT160)
   Glycerol 3-phosphate + Hexadecanoyl-phosphate (n-C16:0) => 1-hexadecanoyl-sn-glycerol 3-phosphate + H+ + Phosphate  (cytosol)
   Genes: WP_011907286.1

25. 1-hexadecanoyl-sn-glycerol 3-phosphate O-acyltransferase (n-C16:0) (AGPAT160), EC 2.3.1.51
   1-hexadecanoyl-sn-glycerol 3-phosphate + Palmitoyl-ACP (n-C16:0ACP) => Acyl carrier protein + 1,2-dihexadecanoyl-sn-glycerol 3-phosphate  (cytosol)
   Genes: WP_011910695.1

26. CDP-diacylglycerol synthetase (n-C16:0) (DASYN160), EC 2.7.7.41
   CTP + H+ + 1,2-dihexadecanoyl-sn-glycerol 3-phosphate => CDP-1,2-dihexadecanoylglycerol + Diphosphate  (cytosol)
   Genes: WP_011909111.1

27. Phosphatidylglycerol synthase (n-C16:0) (PGSA160), EC 2.7.8.5
   CDP-1,2-dihexadecanoylglycerol + Glycerol 3-phosphate => CMP + H+ + Phosphatidylglycerophosphate (dihexadecanoyl, n-C16:0)  (cytosol)
   Genes: WP_011909805.1

28. Phosphatidylglycerol phosphate phosphatase (n-C16:0) (PGPP160), EC 3.1.3.27
   H2O + Phosphatidylglycerophosphate (dihexadecanoyl, n-C16:0) => Phosphatidylglycerol (dihexadecanoyl, n-C16:0) + Phosphate  (cytosol)
   Genes: WP_011908508.1

29. Phosphatidylserine syntase (n-C16:0) (PSSA160), EC 2.7.8.8
   CDP-1,2-dihexadecanoylglycerol + L-Serine => CMP + H+ + Phosphatidylserine (dihexadecanoyl, n-C16:0)  (cytosol)
   Genes: WP_011909397.1

30. Phosphatidylserine decarboxylase (n-C16:0) (PSD160), EC 4.1.1.65
   H+ + Phosphatidylserine (dihexadecanoyl, n-C16:0) => CO2 + Phosphatidylethanolamine (dihexadecanoyl, n-C16:0)  (cytosol)
   Genes: WP_011909396.1

31. Acyl-(acyl carrier protein):phosphate acyltransferase (C16:1) (ACPPAT161)
   H+ + Cis-hexadec-9-enoyl-[acyl-carrier protein] (n-C16:1) + Phosphate => Acyl carrier protein + Hexadecanoyl-phosphate (n-C16:1)  (cytosol)
   Genes: WP_044248176.1 or (WP_002719616.1 and WP_044248176.1)

32. Acyl-phosphate:glycerol-3-phosphate acyltransferase (C16:1) (APG3PAT161)
   Glycerol 3-phosphate + Hexadecanoyl-phosphate (n-C16:1) => 1-hexadec-9-enoyl-sn-glycerol 3-phosphate + H+ + Phosphate  (cytosol)
   Genes: WP_011907286.1

33. 1-hexadec-7-enoyl-sn-glycerol 3-phosphate O-acyltransferase (n-C16:1) (AGPAT161), EC 2.3.1.51
   1-hexadec-9-enoyl-sn-glycerol 3-phosphate + Cis-hexadec-9-enoyl-[acyl-carrier protein] (n-C16:1) => Acyl carrier protein + 1,2-dihexadec-9-enoyl-sn-glycerol 3-phosphate  (cytosol)
   Genes: WP_011910695.1

34. CDP-diacylglycerol synthetase (n-C16:1) (DASYN161), EC 2.7.7.41
   CTP + H+ + 1,2-dihexadec-9-enoyl-sn-glycerol 3-phosphate => CDP-1,2-dihexadec-9-enoylglycerol + Diphosphate  (cytosol)
   Genes: WP_011909111.1

35. Phosphatidylglycerol synthase (n-C16:1) (PGSA161), EC 2.7.8.5
   CDP-1,2-dihexadec-9-enoylglycerol + Glycerol 3-phosphate => CMP + H+ + Phosphatidylglycerophosphate (dihexadec-9-enoyl, n-C16:1)  (cytosol)
   Genes: WP_011909805.1

36. Phosphatidylglycerol phosphate phosphatase (n-C16:1) (PGPP161), EC 3.1.3.27
   H2O + Phosphatidylglycerophosphate (dihexadec-9-enoyl, n-C16:1) => Phosphatidylglycerol (dihexadec-9-enoyl, n-C16:1) + Phosphate  (cytosol)
   Genes: WP_011908508.1

37. Phosphatidylserine syntase (n-C16:1) (PSSA161), EC 2.7.8.8
   CDP-1,2-dihexadec-9-enoylglycerol + L-Serine => CMP + H+ + Phosphatidylserine (dihexadec-9-enoyl, n-C16:1)  (cytosol)

38. Phosphatidylserine decarboxylase (n-C16:1) (PSD161), EC 4.1.1.65
   H+ + Phosphatidylserine (dihexadec-9-enoyl, n-C16:1) => CO2 + Phosphatidylethanolamine (dihexadec-9enoyl, n-C16:1)  (cytosol)

39. Acyl-(acyl carrier protein):phosphate acyltransferase (C18:0) (ACPPAT180)
   H+ + Octadecanoyl-ACP (n-C18:0ACP) + Phosphate => Acyl carrier protein + Octadecanoyl-phosphate (n-C18:0)  (cytosol)
   Genes: WP_044248176.1 or (WP_002719616.1 and WP_044248176.1)

40. Acyl-phosphate:glycerol-3-phosphate acyltransferase (C18:0) (APG3PAT180)
   Glycerol 3-phosphate + Octadecanoyl-phosphate (n-C18:0) => 1-octadecanoyl-sn-glycerol 3-phosphate + H+ + Phosphate  (cytosol)
   Genes: WP_011907286.1

41. 1-octadecanoyl-sn-glycerol 3-phosphate O-acyltransferase (n-C18:0) (AGPAT180), EC 2.3.1.51
   1-octadecanoyl-sn-glycerol 3-phosphate + Octadecanoyl-ACP (n-C18:0ACP) => Acyl carrier protein + 1,2-dioctadecanoyl-sn-glycerol 3-phosphate  (cytosol)
   Genes: WP_011910695.1

42. CDP-diacylglycerol synthetase (n-C18:0) (DASYN180), EC 2.7.7.41
   CTP + H+ + 1,2-dioctadecanoyl-sn-glycerol 3-phosphate => CDP-1,2-dioctadecanoylglycerol + Diphosphate  (cytosol)
   Genes: WP_011909111.1

43. Phosphatidylglycerol synthase (n-C18:0) (PGSA180), EC 2.7.8.5
   CDP-1,2-dioctadecanoylglycerol + Glycerol 3-phosphate => CMP + H+ + Phosphatidylglycerophosphate (dioctadecanoyl, n-C18:0)  (cytosol)
   Genes: WP_011909805.1

44. Phosphatidylglycerol phosphate phosphatase (n-C18:0) (PGPP180), EC 3.1.3.27
   H2O + Phosphatidylglycerophosphate (dioctadecanoyl, n-C18:0) => Phosphatidylglycerol (dioctadecanoyl, n-C18:0) + Phosphate  (cytosol)
   Genes: WP_011908508.1

45. Phosphatidylserine syntase (n-C18:0) (PSSA180), EC 2.7.8.8
   CDP-1,2-dioctadecanoylglycerol + L-Serine => CMP + H+ + Phosphatidylserine (dioctadecanoyl, n-C18:0)  (cytosol)
   Genes: WP_011909397.1

46. Phosphatidylserine decarboxylase (n-C18:0) (PSD180), EC 4.1.1.65
   H+ + Phosphatidylserine (dioctadecanoyl, n-C18:0) => CO2 + Phosphatidylethanolamine (dioctadecanoyl, n-C18:0)  (cytosol)
   Genes: WP_011909396.1

47. Acyl-(acyl carrier protein):phosphate acyltransferase (C18:1) (ACPPAT181)
   H+ + Cis-octadec-11-enoyl-[acyl-carrier protein] (n-C18:1) + Phosphate => Acyl carrier protein + Octadecanoyl-phosphate (n-C18:1)  (cytosol)
   Genes: WP_044248176.1 or (WP_002719616.1 and WP_044248176.1)

48. Acyl-phosphate:glycerol-3-phosphate acyltransferase (C18:1) (APG3PAT181)
   Glycerol 3-phosphate + Octadecanoyl-phosphate (n-C18:1) => 1-octadec-11-enoyl-sn-glycerol 3-phosphate + H+ + Phosphate  (cytosol)
   Genes: WP_011907286.1

49. 1-octadec-7-enoyl-sn-glycerol 3-phosphate O-acyltransferase (n-C18:1) (AGPAT181), EC 2.3.1.51
   1-octadec-11-enoyl-sn-glycerol 3-phosphate + Cis-octadec-11-enoyl-[acyl-carrier protein] (n-C18:1) => Acyl carrier protein + 1,2-dioctadec-11-enoyl-sn-glycerol 3-phosphate  (cytosol)
   Genes: WP_011910695.1

50. CDP-diacylglycerol synthetase (n-C18:1) (DASYN181), EC 2.7.7.41
   CTP + H+ + 1,2-dioctadec-11-enoyl-sn-glycerol 3-phosphate => CDP-1,2-dioctadec-11-enoylglycerol + Diphosphate  (cytosol)
   Genes: WP_011909111.1

51. Phosphatidylglycerol synthase (n-C18:1) (PGSA181), EC 2.7.8.5
   CDP-1,2-dioctadec-11-enoylglycerol + Glycerol 3-phosphate => CMP + H+ + Phosphatidylglycerophosphate (dioctadec-11-enoyl, n-C18:1)  (cytosol)
   Genes: WP_011909805.1

52. Phosphatidylglycerol phosphate phosphatase (n-C18:1) (PGPP181), EC 3.1.3.27
   H2O + Phosphatidylglycerophosphate (dioctadec-11-enoyl, n-C18:1) => Phosphatidylglycerol (dioctadec-11-enoyl, n-C18:1) + Phosphate  (cytosol)
   Genes: WP_011908508.1

53. Phosphatidylserine syntase (n-C18:1) (PSSA181), EC 2.7.8.8
   CDP-1,2-dioctadec-11-enoylglycerol + L-Serine => CMP + H+ + Phosphatidylserine (dioctadec-11-enoyl, n-C18:1)  (cytosol)

54. Phosphatidylserine decarboxylase (n-C18:1) (PSD181), EC 4.1.1.65
   H+ + Phosphatidylserine (dioctadec-11-enoyl, n-C18:1) => CO2 + Phosphatidylethanolamine (dioctadec-11-enoyl, n-C18:1)  (cytosol)

55. Glycerophosphodiester phosphodiesterase (Glycerophosphocholine) (GPDDA1), EC 3.1.4.46
   Sn-Glycero-3-phosphocholine + H2O => Choline + Glycerol 3-phosphate + H+  (cytosol)
   Genes: WP_011907316.1

56. Glycerol-3-phosphate dehydrogenase (NAD) (G3PD1), EC 1.1.1.94
   Glycerol 3-phosphate + NAD+ <=> Dihydroxyacetone phosphate + H+ + NADH  (cytosol)
   Genes: WP_011909350.1 or WP_011909860.1

57. Glycerol-3-phosphate dehydrogenase (NADP) (G3PD2_1), EC 1.1.1.94
   Dihydroxyacetone phosphate + H+ + NADPH => Glycerol 3-phosphate + NADP+  (cytosol)
   Genes: WP_011909860.1

58. Glycerophosphodiester phosphodiesterase (Glycerophosphoserine) (GPDDA3), EC 3.1.4.46
   Glycerophosphoserine + H2O => Glycerol 3-phosphate + H+ + L-Serine  (cytosol)
   Genes: WP_011907316.1

59. Glycerophosphodiester phosphodiesterase (Glycerophosphoglycerol) (GPDDA4), EC 3.1.4.46
   Glycerophosphoglycerol + H2O => Glycerol + Glycerol 3-phosphate + H+  (cytosol)
   Genes: WP_011907316.1

60. Glycerophosphodiester phosphodiesterase (Glycerophosphoinositol) (GPDDA5), EC 3.1.4.44
   Sn-Glycero-3-phospho-1-inositol + H2O => Glycerol 3-phosphate + H+ + Myo-Inositol  (cytosol)
   Genes: WP_011907316.1

61. Lysophospholipase L2 (2-acylglycerophosphoethanolamine, n-C16:0) (LPLIPAL2E160), EC 3.1.1.5
   2-Acyl-sn-glycero-3-phosphoethanolamine (n-C16:0) + H2O => Sn-Glycero-3-phosphoethanolamine + H+ + Hexadecanoate (n-C16:0)  (cytosol)
   Genes: WP_011908585.1

62. Glycerophosphodiester phosphodiesterase (Glycerophosphoethanolamine) (GPDDA2), EC 3.1.4.46
   Sn-Glycero-3-phosphoethanolamine + H2O => Ethanolamine + Glycerol 3-phosphate + H+  (cytosol)
   Genes: WP_011907316.1

63. Lysophospholipase L2 (2-acylglycerophosphoethanolamine, n-C16:1) (LPLIPAL2E161)
   2-Acyl-sn-glycero-3-phosphoethanolamine (n-C16:1) + H2O => Sn-Glycero-3-phosphoethanolamine + H+ + Hexadecenoate (n-C16:1)  (cytosol)
   Genes: WP_011908585.1

64. Phosphatidylglycerol phosphate phosphatase (periplasm, n-C14:0) (PGPP120pp), EC 3.1.3.27
   H2O + Phosphatidylglycerophosphate (didodecanoyl, n-C12:0) => Phosphatidylglycerol (didodecanoyl, n-C12:0) + Phosphate  (periplasm)
   Genes: WP_011908508.1

65. Cardiolipin synthase (periplasmic, n-C12:0) (CLPNS120pp)
   2 Phosphatidylglycerol (didodecanoyl, n-C12:0) <=> Cardiolipin (tetradodecanoyl, n-C12:0) + Glycerol  (periplasm)
   Genes: WP_011908724.1 or WP_011909355.1

66. Cardiolipin hydrolase (periplasm, n-C12:0) (CLPNH120pp)
   Cardiolipin (tetradodecanoyl, n-C12:0) + H2O => H+ + 1,2-didodecanoyl-sn-glycerol 3-phosphate + Phosphatidylglycerol (didodecanoyl, n-C12:0)  (periplasm)

67. Phospholipase A2 (phosphatidate, n-C12:0) (periplasm) (PLIPA2A120pp), EC 3.1.1.4
   H2O + 1,2-didodecanoyl-sn-glycerol 3-phosphate => 1-dodecanoyl-sn-glycerol 3-phosphate + Dodecanoate (n-C12:0) + H+  (periplasm)

68. Lysophospholipase L1 (2-acylglycerophosphotidate, n-C12:0) (periplasm) (LPLIPAL1A120pp), EC 3.1.1.5
   1-dodecanoyl-sn-glycerol 3-phosphate + H2O => Dodecanoate (n-C12:0) + Glycerol 3-phosphate + H+  (periplasm)
   Genes: WP_011910831.1

69. Cardiolipin synthase (periplasmic, n-C14:0) (CLPNS140pp)
   2 Phosphatidylglycerol (ditetradecanoyl, n-C14:0) <=> Cardiolipin (tetratetradecanoyl, n-C14:0) + Glycerol  (periplasm)
   Genes: WP_011908724.1 or WP_011909355.1

70. Cardiolipin hydrolase (periplasm, n-C14:0) (CLPNH140pp)
   Cardiolipin (tetratetradecanoyl, n-C14:0) + H2O => H+ + 1,2-ditetradecanoyl-sn-glycerol 3-phosphate + Phosphatidylglycerol (ditetradecanoyl, n-C14:0)  (periplasm)

71. Phospholipase A2 (phosphatidate, n-C14:0) (periplasm) (PLIPA2A140pp), EC 3.1.1.4
   H2O + 1,2-ditetradecanoyl-sn-glycerol 3-phosphate => 1-tetradecanoyl-sn-glycerol 3-phosphate + H+ + Tetradecanoate (n-C14:0)  (periplasm)

72. Lysophospholipase L1 (2-acylglycerophosphotidate, n-C14:0) (periplasm) (LPLIPAL1A140pp), EC 3.1.1.5
   1-tetradecanoyl-sn-glycerol 3-phosphate + H2O => Glycerol 3-phosphate + H+ + Tetradecanoate (n-C14:0)  (periplasm)
   Genes: WP_011910831.1

73. Cardiolipin synthase (periplasmic, n-C14:1) (CLPNS141pp)
   2 Phosphatidylglycerol (ditetradec-7-enoyl, n-C14:1) <=> Cardiolipin (tetratetradec-7-enoyl, n-C14:1) + Glycerol  (periplasm)
   Genes: WP_011908724.1 or WP_011909355.1

74. Cardiolipin hydrolase (periplasm, n-C14:1) (CLPNH141pp)
   Cardiolipin (tetratetradec-7-enoyl, n-C14:1) + H2O => H+ + 1,2-ditetradec-7-enoyl-sn-glycerol 3-phosphate + Phosphatidylglycerol (ditetradec-7-enoyl, n-C14:1)  (periplasm)

75. Phospholipase A2 (phosphatidate, n-C14:1) (periplasm) (PLIPA2A141pp), EC 3.1.1.4
   H2O + 1,2-ditetradec-7-enoyl-sn-glycerol 3-phosphate => 1-tetradec-7-enoyl-sn-glycerol 3-phosphate + H+ + Tetradecenoate (n-C14:1)  (periplasm)

76. Lysophospholipase L1 (2-acylglycerophosphotidate, n-C14:1) (periplasm) (LPLIPAL1A141pp), EC 3.1.1.5
   1-tetradec-7-enoyl-sn-glycerol 3-phosphate + H2O => Glycerol 3-phosphate + H+ + Tetradecenoate (n-C14:1)  (periplasm)
   Genes: WP_011910831.1

77. Cardiolipin synthase (periplasmic, n-C16:0) (CLPNS160pp)
   2 Phosphatidylglycerol (dihexadecanoyl, n-C16:0) <=> Cardiolipin (tetrahexadecanoyl, n-C16:0) + Glycerol  (periplasm)
   Genes: WP_011908724.1 or WP_011909355.1

78. Cardiolipin hydrolase (periplasm, n-C16:0) (CLPNH160pp)
   Cardiolipin (tetrahexadecanoyl, n-C16:0) + H2O => H+ + 1,2-dihexadecanoyl-sn-glycerol 3-phosphate + Phosphatidylglycerol (dihexadecanoyl, n-C16:0)  (periplasm)

79. Phospholipase A2 (phosphatidate, n-C16:0) (periplasm) (PLIPA2A160pp), EC 3.1.1.4
   H2O + 1,2-dihexadecanoyl-sn-glycerol 3-phosphate => 1-hexadecanoyl-sn-glycerol 3-phosphate + H+ + Hexadecanoate (n-C16:0)  (periplasm)

80. Lysophospholipase L1 (2-acylglycerophosphotidate, n-C16:0) (periplasm) (LPLIPAL1A160pp), EC 3.1.1.5
   1-hexadecanoyl-sn-glycerol 3-phosphate + H2O => Glycerol 3-phosphate + H+ + Hexadecanoate (n-C16:0)  (periplasm)
   Genes: WP_011910831.1

81. Cardiolipin synthase (periplasmic, n-C16:1) (CLPNS161pp)
   2 Phosphatidylglycerol (dihexadec-9-enoyl, n-C16:1) <=> Cardiolipin (tetrahexadec-9-enoyl, n-C16:1) + Glycerol  (periplasm)
   Genes: WP_011908724.1 or WP_011909355.1

82. Cardiolipin hydrolase (periplasm, n-C16:1) (CLPNH161pp)
   Cardiolipin (tetrahexadec-9-enoyl, n-C16:1) + H2O => H+ + 1,2-dihexadec-9-enoyl-sn-glycerol 3-phosphate + Phosphatidylglycerol (dihexadec-9-enoyl, n-C16:1)  (periplasm)

83. Phospholipase A2 (phosphatidate, n-C16:1) (periplasm) (PLIPA2A161pp)
   H2O + 1,2-dihexadec-9-enoyl-sn-glycerol 3-phosphate => 1-hexadec-9-enoyl-sn-glycerol 3-phosphate + H+ + Hexadecenoate (n-C16:1)  (periplasm)

84. Lysophospholipase L1 (2-acylglycerophosphotidate, n-C16:1) (periplasm) (LPLIPAL1A161pp)
   1-hexadec-9-enoyl-sn-glycerol 3-phosphate + H2O => Glycerol 3-phosphate + H+ + Hexadecenoate (n-C16:1)  (periplasm)
   Genes: WP_011910831.1

85. Cardiolipin synthase (periplasmic, n-C18:0) (CLPNS180pp)
   2 Phosphatidylglycerol (dioctadecanoyl, n-C18:0) <=> Cardiolipin (tetraoctadecanoyl, n-C18:0) + Glycerol  (periplasm)
   Genes: WP_011908724.1 or WP_011909355.1

86. Cardiolipin hydrolase (periplasm, n-C18:0) (CLPNH180pp)
   Cardiolipin (tetraoctadecanoyl, n-C18:0) + H2O => H+ + 1,2-dioctadecanoyl-sn-glycerol 3-phosphate + Phosphatidylglycerol (dioctadecanoyl, n-C18:0)  (periplasm)

87. Phospholipase A2 (phosphatidate, n-C18:0) (periplasm) (PLIPA2A180pp), EC 3.1.1.4
   H2O + 1,2-dioctadecanoyl-sn-glycerol 3-phosphate => 1-octadecanoyl-sn-glycerol 3-phosphate + H+ + Octadecanoate (n-C18:0)  (periplasm)

88. Lysophospholipase L1 (2-acylglycerophosphotidate, n-C18:0) (periplasm) (LPLIPAL1A180pp), EC 3.1.1.5
   1-octadecanoyl-sn-glycerol 3-phosphate + H2O => Glycerol 3-phosphate + H+ + Octadecanoate (n-C18:0)  (periplasm)
   Genes: WP_011910831.1

89. Phospholipase A2 (phosphatidylglycerol, n-C18:0) (periplasm) (PLIPA2G180pp)
   H2O + Phosphatidylglycerol (dioctadecanoyl, n-C18:0) => 1-Acyl-sn-glycero-3-phosphoglycerol (n-C18:0) + H+ + Octadecanoate (n-C18:0)  (periplasm)

90. Lysophospholipase L1 (2-acylglycerophosphoglycerol, n-C18:0) (periplasm) (LPLIPAL1G180pp)
   1-Acyl-sn-glycero-3-phosphoglycerol (n-C18:0) + H2O => Glycerophosphoglycerol + H+ + Octadecanoate (n-C18:0)  (periplasm)
   Genes: WP_011910831.1

91. Cardiolipin synthase (periplasmic, n-C18:1) (CLPNS181pp)
   2 Phosphatidylglycerol (dioctadec-11-enoyl, n-C18:1) <=> Cardiolipin (tetraoctadec-11-enoyl, n-C18:1) + Glycerol  (periplasm)
   Genes: WP_011908724.1 or WP_011909355.1

92. Cardiolipin hydrolase (periplasm, n-C18:1) (CLPNH181pp)
   Cardiolipin (tetraoctadec-11-enoyl, n-C18:1) + H2O => H+ + 1,2-dioctadec-11-enoyl-sn-glycerol 3-phosphate + Phosphatidylglycerol (dioctadec-11-enoyl, n-C18:1)  (periplasm)

93. Phospholipase A2 (phosphatidate, n-C18:1) (periplasm) (PLIPA2A181pp)
   H2O + 1,2-dioctadec-11-enoyl-sn-glycerol 3-phosphate => 1-octadec-11-enoyl-sn-glycerol 3-phosphate + H+ + Octadecenoate (n-C18:1)  (periplasm)

94. Lysophospholipase L1 (2-acylglycerophosphotidate, n-C18:1) (periplasm) (LPLIPAL1A181pp)
   1-octadec-11-enoyl-sn-glycerol 3-phosphate + H2O => Glycerol 3-phosphate + H+ + Octadecenoate (n-C18:1)  (periplasm)
   Genes: WP_011910831.1

95. Phosphatidylglycerol phosphate phosphatase (periplasm, n-C14:0) (PGPP140pp)
   H2O + Phosphatidylglycerophosphate (ditetradecanoyl, n-C14:0) => Phosphatidylglycerol (ditetradecanoyl, n-C14:0) + Phosphate  (periplasm)
   Genes: WP_011908508.1

96. Phosphatidylglycerol phosphate phosphatase (periplasm, n-C14:1) (PGPP141pp)
   H2O + Phosphatidylglycerophosphate (ditetradec-7-enoyl, n-C14:1) => Phosphatidylglycerol (ditetradec-7-enoyl, n-C14:1) + Phosphate  (periplasm)
   Genes: WP_011908508.1

97. Phosphatidylglycerol phosphate phosphatase (periplasm, n-C16:0) (PGPP160pp), EC 3.1.3.27
   H2O + Phosphatidylglycerophosphate (dihexadecanoyl, n-C16:0) => Phosphatidylglycerol (dihexadecanoyl, n-C16:0) + Phosphate  (periplasm)
   Genes: WP_011908508.1

98. Phosphatidylglycerol phosphate phosphatase (periplasm, n-C16:1) (PGPP161pp), EC 3.1.3.27
   H2O + Phosphatidylglycerophosphate (dihexadec-9-enoyl, n-C16:1) => Phosphatidylglycerol (dihexadec-9-enoyl, n-C16:1) + Phosphate  (periplasm)
   Genes: WP_011908508.1

99. Phosphatidylglycerol phosphate phosphatase (periplasm, n-C18:0) (PGPP180pp), EC 3.1.3.27
   H2O + Phosphatidylglycerophosphate (dioctadecanoyl, n-C18:0) => Phosphatidylglycerol (dioctadecanoyl, n-C18:0) + Phosphate  (periplasm)
   Genes: WP_011908508.1

100. Phosphatidylglycerol phosphate phosphatase (periplasm, n-C18:1) (PGPP181pp), EC 3.1.3.27
   H2O + Phosphatidylglycerophosphate (dioctadec-11-enoyl, n-C18:1) => Phosphatidylglycerol (dioctadec-11-enoyl, n-C18:1) + Phosphate  (periplasm)
   Genes: WP_011908508.1

101. Phospholipase A1 (phosphatidylethanolamine, n-C16:1) (periplasm) (PLIPA1E161pp)
   H2O + Phosphatidylethanolamine (dihexadec-9enoyl, n-C16:1) => 2-Acyl-sn-glycero-3-phosphoethanolamine (n-C16:1) + H+ + Hexadecenoate (n-C16:1)  (periplasm)

102. Phospholipase A2 (phosphatidylethanolamine, n-C14:0) (periplasm) (PLIPA2E140pp)
   H2O + Phosphatidylethanolamine (ditetradecanoyl, n-C14:0) => 1-Acyl-sn-glycero-3-phosphoethanolamine (n-C14:0) + H+ + Tetradecanoate (n-C14:0)  (periplasm)

103. Lysophospholipase L1 (2-acylglycerophosphoethanolamine, n-C14:0) (periplasm) (LPLIPAL1E140pp)
   1-Acyl-sn-glycero-3-phosphoethanolamine (n-C14:0) + H2O => Sn-Glycero-3-phosphoethanolamine + H+ + Tetradecanoate (n-C14:0)  (periplasm)
   Genes: WP_011910831.1

104. Phospholipase A2 (phosphatidylethanolamine, n-C14:1) (periplasm) (PLIPA2E141pp)
   H2O + Phosphatidylethanolamine (ditetradec-7-enoyl, n-C14:1) => 1-Acyl-sn-glycero-3-phosphoethanolamine (n-C14:1) + H+ + Tetradecenoate (n-C14:1)  (periplasm)

105. Lysophospholipase L1 (2-acylglycerophosphoethanolamine, n-C14:1) (periplasm) (LPLIPAL1E141pp)
   1-Acyl-sn-glycero-3-phosphoethanolamine (n-C14:1) + H2O => Sn-Glycero-3-phosphoethanolamine + H+ + Tetradecenoate (n-C14:1)  (periplasm)
   Genes: WP_011910831.1

106. Phospholipase A2 (phosphatidylethanolamine, n-C16:0) (periplasm) (PLIPA2E160pp)
   H2O + Phosphatidylethanolamine (dihexadecanoyl, n-C16:0) => 1-Acyl-sn-glycero-3-phosphoethanolamine (n-C16:0) + H+ + Hexadecanoate (n-C16:0)  (periplasm)

107. Lysophospholipase L1 (2-acylglycerophosphoethanolamine, n-C16:0) (periplasm) (LPLIPAL1E160pp)
   1-Acyl-sn-glycero-3-phosphoethanolamine (n-C16:0) + H2O => Sn-Glycero-3-phosphoethanolamine + H+ + Hexadecanoate (n-C16:0)  (periplasm)
   Genes: WP_011910831.1

108. Phospholipase A2 (phosphatidylethanolamine, n-C18:0) (periplasm) (PLIPA2E180pp)
   H2O + Phosphatidylethanolamine (dioctadecanoyl, n-C18:0) => 1-Acyl-sn-glycero-3-phosphoethanolamine (n-C18:0) + H+ + Octadecanoate (n-C18:0)  (periplasm)

109. Lysophospholipase L1 (2-acylglycerophosphoethanolamine, n-C18:0) (periplasm) (LPLIPAL1E180pp)
   1-Acyl-sn-glycero-3-phosphoethanolamine (n-C18:0) + H2O => Sn-Glycero-3-phosphoethanolamine + H+ + Octadecanoate (n-C18:0)  (periplasm)
   Genes: WP_011910831.1

110. Phospholipase A2 (phosphatidylethanolamine, n-C18:1) (periplasm) (PLIPA2E181pp)
   H2O + Phosphatidylethanolamine (dioctadec-11-enoyl, n-C18:1) => 1-Acyl-sn-glycero-3-phosphoethanolamine (n-C18:1) + H+ + Octadecenoate (n-C18:1)  (periplasm)

111. Lysophospholipase L1 (2-acylglycerophosphoethanolamine, n-C18:1) (periplasm) (LPLIPAL1E181pp)
   1-Acyl-sn-glycero-3-phosphoethanolamine (n-C18:1) + H2O => Sn-Glycero-3-phosphoethanolamine + H+ + Octadecenoate (n-C18:1)  (periplasm)
   Genes: WP_011910831.1

Genes: WP_044248176.1, WP_002719616.1, WP_011910695.1, WP_011907286.1, WP_011908724.1, WP_011909355.1, WP_011909111.1, WP_011909350.1, WP_011909860.1, WP_011907316.1, WP_011910831.1, WP_011908585.1, WP_011908508.1, WP_011909805.1, WP_011909396.1, WP_011909397.1